Galactose metabolism in Homo sapiens
Subsystem of blankName (saracardoso/Metabolic_Models), a genome-scale metabolic model of Homo sapiens. It holds 21 reactions and 29 genes.

reaction | equation | compartment | EC | gene rule | PMID
MAR04130 | ATP + galactose => ADP + alpha-D-galactose-1-phosphate + H+ | cytosol | 2.7.1.6 | GALK1 or GALK2 | -
MAR04131 | glucose-1-phosphate + UDP-galactose <=> alpha-D-galactose-1-phosphate + UDP-glucose | cytosol | 2.7.7.12 | GALT | -
MAR08767 | alpha-D-galactose-1-phosphate + H+ + UTP => PPi + UDP-galactose | cytosol | 2.7.7.12 | GALT | -
MAR04128 | UDP-galactose <=> UDP-glucose | cytosol | 5.1.3.2 | GALE | 191453, 845161
MAR04132 | galactose-1-phosphate + UDP-glucose => glucose-1-phosphate + UDP-galactose | cytosol | 2.7.7.12 | GALT | 10993714
MAR03944 | glucose-1-phosphate + H+ + UTP => PPi + UDP-glucose | cytosol | 2.7.7.9 | UGP2 | 223665, 4433565, 4436332, 6318818, 6320876, 8612650
MAR04303 | H2O + sucrose => fructose + glucose | extracellular | 3.2.1.10, 3.2.1.20, 3.2.1.48 | SI or GAA or GANC or MGAM | 12055199
MAR04832 | 3-keto-beta-D-galactose + glucose => 3-ketolactose + H2O | extracellular | 3.2.1.23 | LCT and GLB1L and GLB1 and TMPPE | 3109378 Closed in the default model.
MAR04831 | lactose + NAD+ <=> 3-ketolactose + H+ + NADH | extracellular | 1.1.99.13 | - | -
MAR04414 | ATP + galactose => ADP + galactose-1-phosphate + H+ | cytosol | 2.7.1.6 | GALK1 or GALK2 or FAM227B | 8908517
MAR04415 | H2O + lactose => galactose + glucose | extracellular | 3.2.1.23, 3.2.1.108 | LCT and GLB1L and GLB1 and TMPPE | 6786877 Closed in the default model.
MAR04416 | galactosylglycerol + H2O => galactose + glycerol | extracellular | 3.2.1.22, 3.2.1.23 | GLA or GLB1 or RPL36A | 3569296 Closed in the default model.
MAR07674 | glucose + UDP-galactose => H+ + lactose + UDP | Golgi apparatus | 2.4.1.22 | B4GALT1 or B4GALT2 or LALBA | - Closed in the default model.
MAR08761 | ATP + D-tagatose => ADP + D-tagatose-6-phosphate + H+ | cytosol | 2.7.1.3 | KHK | - Closed in the default model.
MAR04774 | CDP + H+ + tagatose-1,6-bisphosphate <=> CTP + D-tagatose-6-phosphate | cytosol | 2.7.1.11 | PFKP or PFKL or PFKM | 131802, 1810251, 193556, 2987258, 6091737
MAR04775 | D-tagatose-6-phosphate + ITP <=> H+ + IDP + tagatose-1,6-bisphosphate | cytosol | 2.7.1.11 | PFKP or PFKL or PFKM | 131802, 1810251
MAR08762 | D-tagatose-6-phosphate => DHAP + glyceraldehyde | cytosol | 4.1.2.13 | ALDOC or ALDOB or ALDOA or LOC112694756 | - Closed in the default model.
MAR08764 | H2O + lactose => galactose + glucose | lysosome | 3.2.1.108 | LCT | - Closed in the default model.
MAR08766 | galactose + H+ + NADPH <=> galactitol + NADP+ | cytosol | 1.1.1.21 | AKR1B1 or AKR1B10 | -
Ketohexokinase (D-Tagatose) | ATP + D-tagatose => ADP + H+ + D-Tagatose 1-Phosphate | cytosol | 2.7.1.3 | KHK | 2996495, 6284103, 6298387 Closed in the default model.
D-Tagatose 1-Phosphate D-Glyceraldehyde-3-Phosphate-Lyase | D-Tagatose 1-Phosphate => DHAP + glyceraldehyde | cytosol | 4.1.2.13 | ALDOB | 2996495, 6284103, 6298387 Closed in the default model.

Genes: UGP2, GALE, GALK1, GALK2, GALT, SI, GAA, GANC, MGAM, FAM227B, LCT, GLB1L, GLB1, TMPPE, GLA, RPL36A, PFKP, PFKL, PFKM, B4GALT1, B4GALT2, LALBA, KHK, ALDOC, ALDOB, ALDOA, LOC112694756, AKR1B1, AKR1B10